Citric Acid Cycle in an organism or community that the file does not name
Subsystem of 138 (SBRG/bigg_models), a genome-scale metabolic model of an organism or community that the file does not name. It holds 14 reactions and 21 genes.

reaction | equation | compartment | EC | gene rule | PMID
FRD3: Fumarate reductase | Fumarate + 2-Demethylmenaquinol 8 -> Succinate + 2-Demethylmenaquinone 8 | cytosol | 1.3.99.1 | ECO103_4949 and ECO103_4950 and ECO103_4951 and ECO103_4952 | -
SUCOAS: Succinyl-CoA synthetase (ADP-forming) | ATP + Succinate + CoA <-> Succinyl-CoA + ADP + Phosphate | cytosol | 6.2.1.5 | ECO103_0721 and ECO103_0722 | -
FUM: Fumarase | Fumarate + H2O <-> L-Malate | cytosol | 4.2.1.2 | ECO103_1752 or ECO103_1752 or ECO103_1751 | -
MDH: Malate dehydrogenase | NAD+ + L-Malate <-> H+ + Oxaloacetate + NADH | cytosol | 1.1.1.299, 1.1.1.37 | ECO103_3977 | -
CS: Citrate synthase | Oxaloacetate + H2O + Acetyl-CoA -> Citrate + H+ + CoA | cytosol | 2.3.3.1, 2.3.3.16, 2.3.3.3 | ECO103_0714 | -
ACONTa: Aconitase (half-reaction A, Citrate hydro-lyase) | Citrate <-> H2O + cis-Aconitate | cytosol | 4.2.1.3 | ECO103_0118 or ECO103_1439 | -
ACONTb: Aconitase (half-reaction B, Isocitrate hydro-lyase) | cis-Aconitate + H2O <-> Isocitrate | cytosol | 4.2.1.3 | ECO103_0118 or ECO103_1439 | -
ICDHyr: Isocitrate dehydrogenase (NADP) | Isocitrate + NADP+ <-> 2-Oxoglutarate + NADPH + CO2 | cytosol | 1.1.1.42 | ECO103_1260 | -
AKGDH: 2-Oxogluterate dehydrogenase | NAD+ + 2-Oxoglutarate + CoA -> Succinyl-CoA + CO2 + NADH | cytosol | 1.2.1.52, 1.2.4.2, 1.8.1.4 | ECO103_0116 and ECO103_0719 and ECO103_0720 | -
CITL: Citrate lyase | Citrate -> Oxaloacetate + Acetate | cytosol | 4.1.3.6 | (ECO103_0623 and ECO103_0624 and ECO103_0625) and ECO103_0622 | -
MOX: Malate oxidase | O2 + L-Malate <-> Hydrogen peroxide + Oxaloacetate | cytosol | 1.1.5.4 | - | -
MDH2: Malate dehydrogenase (ubiquinone 8 as acceptor) | Ubiquinone-8 + L-Malate -> Oxaloacetate + Ubiquinol-8 | cytosol | - | ECO103_2686 | -
MDH3: Malate dehydrogenase (menaquinone 8 as acceptor) | Menaquinone 8 + L-Malate -> Oxaloacetate + Menaquinol 8 | cytosol | - | ECO103_2686 | -
FRD2: Fumarate reductase | Menaquinol 8 + Fumarate -> Menaquinone 8 + Succinate | cytosol | - | ECO103_4949 and ECO103_4950 and ECO103_4951 and ECO103_4952 | -

Genes: ECO103_0118, ECO103_1439, ECO103_0116, ECO103_0719, ECO103_0720, ECO103_0623, ECO103_0624, ECO103_0625, ECO103_0622, ECO103_0714, ECO103_4949, ECO103_4950, ECO103_4951, ECO103_4952, ECO103_1752, ECO103_1751, ECO103_1260, ECO103_3977, ECO103_2686, ECO103_0721, ECO103_0722